Path2Models BMID000000141441: Tetracycline biosynthesis
Organism: Lactobacillus plantarum (strain ST-III)
1 reaction and 9 genes.
The model assigns no subsystems; reactions are grouped by the KEGG pathway of their KEGG reaction, so a group may be only a fragment of its pathway. Arrows are two-way because the pipeline did not curate directions.

reaction | equation | compartment | EC | gene rule | PMID
MNXR358_i: Acetyl-CoA:carbon-dioxide ligase (ADP-forming) | H(+) + malonyl-CoA(5-) + ADP + phosphate ⇌ acetyl-CoA(4-) + ATP + bicarbonate | intracellular | 6.4.1.2 | LPST_C0305 or LPST_C0492 or LPST_C0493 or LPST_C0494 or LPST_C0495 or LPST_C1333 or LPST_C1335 or LPST_C1336 or LPST_C1337 | -